One subsystem of 384638.0 (lanl/friendlyNets), a genome-scale metabolic model of [Bacteroides] pectinophilus: 3 reactions and 2 genes.
The model file names no subsystems; reactions are grouped by the subsystem or pathway that their identifiers have in BiGG, VMH, KEGG or MetaCyc, so a group may be only a fragment of its pathway.

1. 2-Amino-4-hydroxy-6-(erythro-1,2,3-trihydroxypropyl) dihydropteridine triphosphate hydrolase, EC 3.5.4.16
   2,5-Diamino-6-(5'-triphosphoryl-3',4'-trihydroxy-2'-oxopentyl)- amino-4-oxopyrimidine -> 7,8-Dihydroneopterin 3'-triphosphate + H2O  (cytosol)
   Genes: UWN96773.1

2. 7,8-dihydropteroate:L-glutamate ligase (ADP-forming), EC 6.3.2.12, 6.3.2.17
   Dihydropteroate + ATP + L-Glutamate -> ADP + Phosphate + H+ + Dihydrofolate  (cytosol)
   Genes: UWN95282.1 and UWN95282.1

3. Tetrahydrofolate:L-glutamate gamma-ligase (ADP-forming), EC 6.3.2.17
   ATP + L-Glutamate + Tetrahydrofolate -> THF-L-glutamate + ADP + Phosphate + H+  (cytosol)
   Genes: UWN95282.1

Genes: UWN96773.1, UWN95282.1

Subsystem: Folate biosynthesis